AGORA 1.03 Gordonia terrae NBRC 100016: Histidine metabolism
Organism: Gordonia terrae NBRC 100016
17 reactions and 50 genes.

1. ATP phosphoribosyltransferase (ATPPRT), EC 2.4.2.17
   ATP + 5-Phospho-alpha-D-ribose 1-diphosphate → Diphosphate + 1-(5-Phosphoribosyl)-ATP  (cytosol)
   Genes: g.241256.CDS.71

2. phosphoribosyl-ATP pyrophosphatase (PRATPP), EC 3.6.1.31
   H2O + 1-(5-Phosphoribosyl)-ATP → H+ + Diphosphate + 1-(5-Phosphoribosyl)-AMP  (cytosol)
   Genes: g.241256.CDS.1138 and g.241256.CDS.730

3. phosphoribosyl-AMP cyclohydrolase (PRAMPC), EC 3.5.4.19
   H2O + 1-(5-Phosphoribosyl)-AMP → 1-(5-Phosphoribosyl)-5-[(5-phosphoribosylamino)methylideneamino]imidazole-4-carboxamide  (cytosol)
   Genes: g.241256.CDS.1138 and g.241256.CDS.730

4. 1-(5-phosphoribosyl)-5-[(5-phosphoribosylamino)methylideneamino)imidazole-4-carboxamide isomerase (PRMICI), EC 5.3.1.16
   1-(5-Phosphoribosyl)-5-[(5-phosphoribosylamino)methylideneamino]imidazole-4-carboxamide ⇌ 5-[(5-phospho-1-deoxyribulos-1-ylamino)methylideneamino]-1-(5-phosphoribosyl)imidazole-4-carboxamide  (cytosol)
   Genes: g.241256.CDS.1249

5. Imidazole-glycerol-3-phosphate synthase (IG3PS), EC 2.4.2.-, 4.1.3.-, 4.3.2.
   L-glutamine + 5-[(5-phospho-1-deoxyribulos-1-ylamino)methylideneamino]-1-(5-phosphoribosyl)imidazole-4-carboxamide → 5-Amino-1-(5-Phospho-D-ribosyl)imidazole-4-carboxamide + D-erythro-1-(Imidazol-4-yl)glycerol 3-phosphate + L-glutamate(1-) + H+  (cytosol)
   Genes: g.241256.CDS.1163 and g.241256.CDS.961

6. imidazoleglycerol-phosphate dehydratase (IGPDH), EC 4.2.1.19
   D-erythro-1-(Imidazol-4-yl)glycerol 3-phosphate → H2O + 3-(Imidazol-4-yl)-2-oxopropyl phosphate  (cytosol)
   Genes: g.241256.CDS.1086 or (g.241256.CDS.785 or g.241256.CDS.502)

7. Histidinol-phosphate aminotransferase (EC 2.6.1.9) (HSTPTr)
   2-Oxoglutarate + L-Histidinol phosphate ⇌ L-glutamate(1-) + 3-(Imidazol-4-yl)-2-oxopropyl phosphate  (cytosol)
   Genes: g.241256.CDS.1753 and (g.241256.CDS.22 or g.241256.CDS.2131)

8. Nforglu[c] amidohydrolase (NFORGLUAH), EC 3.5.1.68
   H2O + N-Formyl-L-glutamate ⇌ Formate + L-glutamate(1-)  (cytosol)
   Genes: g.241256.CDS.519 or g.241256.CDS.1847 or g.241256.CDS.4565 or g.241256.CDS.4999

9. histidinol-phosphatase (HISTP), EC 3.1.3.15
   H2O + L-Histidinol phosphate → L-Histidinol + phosphate  (cytosol)
   Genes: g.241256.CDS.4191 or g.241256.CDS.1015

10. histidinol dehydrogenase (HISTD), EC 1.1.1.23
   H2O + L-Histidinol + 2 NAD+ → 3 H+ + L-histidine + 2 NADH  (cytosol)
   Genes: g.241256.CDS.1921

11. Histidine Decarboxylase (HISDC), EC 4.1.1.22, 4.1.1.28
   H+ + L-histidine → CO2 + histamium  (cytosol)
   Genes: g.241256.CDS.904

12. L-histidinol:NAD+ oxidoreductase (HISTDOX)
   L-Histidinol + NAD+ ⇌ H+ + L-Histidinal + NADH  (cytosol)
   Genes: g.241256.CDS.1921 or g.241256.CDS.1921

13. L-histidinal:NAD+ oxidoreductase (HISTLOX)
   H2O + L-Histidinal + NAD+ → 2 H+ + L-histidine + NADH  (cytosol)
   Genes: g.241256.CDS.1921 or g.241256.CDS.1921

14. Imidazole Acetaldeyde Dehydrogenase (IMACTD), EC 1.2.1.3
   H2O + imidazole-4-acetaldehyde + NAD+ → 2 H+ + imidazol-4-ylacetate + NADH  (cytosol)
   Genes: g.241256.CDS.4501 or g.241256.CDS.1283 or g.241256.CDS.1808 or g.241256.CDS.1568 or g.241256.CDS.921 or g.241256.CDS.5039 or g.241256.CDS.2064 or g.241256.CDS.1953 or g.241256.CDS.1221 or g.241256.CDS.2965 or g.241256.CDS.2237 or g.241256.CDS.2871 or g.241256.CDS.3767 or g.241256.CDS.2638 or g.241256.CDS.3477 or g.241256.CDS.4691 or g.241256.CDS.2956 or g.241256.CDS.809 or g.241256.CDS.3522 or g.241256.CDS.4291 or g.241256.CDS.3072 or g.241256.CDS.1169 or g.241256.CDS.4252 or g.241256.CDS.3574 or g.241256.CDS.4733

15. iad[c] amidohydrolase (INHINDH)
   H2O + Indole-3-acetamide → indole-3-acetate + Ammonium  (cytosol)
   Genes: g.241256.CDS.3428 or g.241256.CDS.4102 or g.241256.CDS.3591

16. Imidazolonepropionase (IZPN), EC 3.5.2, 3.5.2.7
   4-Imidazolone-5-propanoate + H2O → N-Formimidoyl-L-glutamate + H+  (cytosol)
   Genes: g.241256.CDS.2589

17. formimidoylglutamase (FGLU), EC 3.5.3.8
   N-Formimidoyl-L-glutamate + H2O + H+ → Formamide + L-glutamate(1-)  (cytosol)
   Genes: g.241256.CDS.1732

Genes: g.241256.CDS.71, g.241256.CDS.1732, g.241256.CDS.904, g.241256.CDS.1921, g.241256.CDS.4191, g.241256.CDS.1015, g.241256.CDS.1753, g.241256.CDS.22, g.241256.CDS.2131, g.241256.CDS.1163, g.241256.CDS.961, g.241256.CDS.1086, g.241256.CDS.785, g.241256.CDS.502, g.241256.CDS.4501, g.241256.CDS.1283, g.241256.CDS.1808, g.241256.CDS.1568, g.241256.CDS.921, g.241256.CDS.5039, g.241256.CDS.2064, g.241256.CDS.1953, g.241256.CDS.1221, g.241256.CDS.2965, g.241256.CDS.2237, g.241256.CDS.2871, g.241256.CDS.3767, g.241256.CDS.2638, g.241256.CDS.3477, g.241256.CDS.4691, g.241256.CDS.2956, g.241256.CDS.809, g.241256.CDS.3522, g.241256.CDS.4291, g.241256.CDS.3072, g.241256.CDS.1169, g.241256.CDS.4252, g.241256.CDS.3574, g.241256.CDS.4733, g.241256.CDS.3428, g.241256.CDS.4102, g.241256.CDS.3591, g.241256.CDS.2589, g.241256.CDS.519, g.241256.CDS.1847, g.241256.CDS.4565, g.241256.CDS.4999, g.241256.CDS.1138, g.241256.CDS.730, g.241256.CDS.1249